One subsystem of GCF_001423985 (apachecolab/GEM-Generation-Pipeline), a genome-scale metabolic model of an organism or community that the file does not name: 3 reactions.
The model file names no subsystems; reactions are grouped by the subsystem or pathway that their identifiers have in BiGG, VMH, KEGG or MetaCyc, so a group may be only a fragment of its pathway.

1. DH23t
   2,3-Dihydroxybenzoate [cytosol] + H+ [cytosol] → 2,3-dihydroxybenzoate [extracellular space]

Boundary reactions, extracellular space, leaves the system: Acetamide.

Boundary reactions, cytosol, both ways: Biotin.

Subsystem: Transport of unknown mechanism